One subsystem of bsubtilis (hollowjellyfish0405/GEM-Analysis-gapseq-AlphaGEM-Zebrafish), a genome-scale metabolic model of an organism or community that the file does not name: 23 reactions and 12 genes.

reaction | equation | compartment | EC | gene rule | PMID
(S)-malate:NAD+ oxidoreductase | NAD + L-Malate <-> H+ + NADH + Oxaloacetate | cytosol | 1.1.1.37 | sp_P49814_P49814 | -
acetyl-CoA:oxaloacetate C-acetyltransferase (thioester-hydrolysing) | H2O + Acetyl-CoA + Oxaloacetate -> H+ + CoA + Citrate | cytosol | 2.3.3.3, 2.3.3.16, 2.3.3.1, 4.1.3.7 | sp_O34399_O34399 or sp_P39119_P39119 or sp_P39120_P39120 or sp_P45858_P45858 | -
citrate hydroxymutase | Citrate <-> Isocitrate | cytosol | 4.2.1.3, 4.2.1.4 | - | -
Isocitrate:NAD+ oxidoreductase (decarboxylating) | NAD + Isocitrate -> CO2 + NADH + 2-Oxoglutarate | cytosol | 1.1.1.286, 1.1.1.41 | sp_P05645_P05645 | -
isocitrate hydro-lyase (cis-aconitate-forming) | Isocitrate <-> H2O + cis-Aconitate | cytosol | 4.2.1.3, 4.2.1.4 | - | -
citrate hydro-lyase (cis-aconitate-forming) | Citrate <-> H2O + cis-Aconitate | cytosol | 4.2.1.3, 4.2.1.4 | - | -
isocitrate hydro-lyase (cis-aconitate-forming) | D-threo-Isocitric acid <-> H2O + cis-Aconitate | cytosol | 4.2.1.3, 4.2.1.4 | - | -
isocitrate hydro-lyase (cis-aconitate-forming) | D-erythro-Isocitric acid <-> H2O + cis-Aconitate | cytosol | 4.2.1.3, 4.2.1.4 | - | -
citrate hydroxymutase | Citrate <-> D-threo-Isocitric acid | cytosol | 4.2.1.3, 4.2.1.4 | - | -
citrate hydroxymutase | Citrate <-> D-erythro-Isocitric acid | cytosol | 4.2.1.3, 4.2.1.4 | - | -
(S)-malate hydro-lyase (fumarate-forming) | L-Malate <-> H2O + Fumarate | cytosol | 4.2.1.2 | sp_P07343_P07343 or sp_P26899_P26899 | -
fumarate reductase | Fumarate + Menaquinol 8 -> Succinate + Menaquinone 8 | cytosol | 1.3.5.1 | - | -
Succinate:CoA ligase (ADP-forming) | ATP + CoA + Succinate <-> Phosphate + ADP + Succinyl-CoA | cytosol | 6.2.1.5 | sp_P80865_P80865 and sp_P80886_P80886 | -
Succinate:CoA ligase (GDP-forming) | CoA + GTP + Succinate -> Phosphate + GDP + Succinyl-CoA | cytosol | 6.2.1.4 | sp_P80865_P80865 and sp_P80886_P80886 | -
Succinate:CoA ligase (IDP-forming) | CoA + Succinate + ITP -> Phosphate + Succinyl-CoA + IDP | cytosol | 6.2.1.4 | sp_P80865_P80865 and sp_P80886_P80886 | -
Itaconate:CoA ligase (IDP-forming) | H+ + CoA + ITP + Itaconate <-> Phosphate + IDP + Itaconyl-CoA | cytosol | 6.2.1.4 | sp_P80865_P80865 and sp_P80886_P80886 | -
Itaconate:CoA ligase (ADP-forming) | H+ + ATP + CoA + Itaconate <-> Phosphate + ADP + Itaconyl-CoA | cytosol | 6.2.1.5 | sp_P80865_P80865 and sp_P80886_P80886 | -
Itaconate:CoA ligase (GDP-forming) | H+ + CoA + GTP + Itaconate <-> Phosphate + GDP + Itaconyl-CoA | cytosol | 6.2.1.4 | sp_P80865_P80865 and sp_P80886_P80886 | -
fumarate reductase complex (i.e. FRD, involved in anaerobic respiration, repressed in aerobic respiration) | Succinate + Ubiquinone-8 -> Fumarate + Ubiquinol-8 | cytosol | 1.3.5.1 | sp_P08065_P08065 or sp_P08066_P08066 | -
fumarate reductase | Fumarate + 2-Demethylmenaquinol 8 -> Succinate + 2-Demethylmenaquinone 8 | cytosol | 1.3.5.1 | - | -
Succinic dehydrogenase | Succinate + Ubiquinone-6 -> Fumarate + Ubiquinol-6 | cytosol | 1.3.5.1 | sp_P08065_P08065 or sp_P08066_P08066 | -
succinate dehydrogenase (menaquinol 7:0 proton) | Fumarate [cytosol] + mql7 [extracellular space] <-> Succinate [cytosol] + Menaquinone 7 [extracellular space] | several | 1.3.5.1 | - | -
succinate dehydrogenase (methylmenaquinol 7: 0proton) | Fumarate [cytosol] + methymenaquinol 7 [extracellular space] -> Succinate [cytosol] + methylmenaquinone 7 [extracellular space] | several | 1.3.5.1 | - | -

Genes: sp_P49814_P49814, sp_O34399_O34399, sp_P39119_P39119, sp_P39120_P39120, sp_P45858_P45858, sp_P80865_P80865, sp_P80886_P80886, sp_P05645_P05645, sp_P07343_P07343, sp_P26899_P26899, sp_P08065_P08065, sp_P08066_P08066

Subsystem: TCA cycle III (animals)